Monoterpenoid biosynthesis in Prevotella melaninogenica
Subsystem of 28132.5 (emmamglass/PATHGENN), a genome-scale metabolic model of Prevotella melaninogenica. It holds 3 reactions and 1 gene.
The model file names no subsystems; reactions are grouped by the subsystem or pathway that their identifiers have in BiGG, VMH, KEGG or MetaCyc, so a group may be only a fragment of its pathway.

- Limonene + NADPH + O2 + H+ => (-)-trans-Carveol + H2O + NADP in the cytosol. (-)-Limonene,NADPH:oxygen oxidoreductase (6-hydroxylating) (EC 1.14.13.48), encoded by ag:AAC25032.
- NADP + (-)-trans-Carveol <=> Carvol + NADPH + H+ in the cytosol. Carveol Dehydrogenase (EC 1.1.1.243), encoded by ag:AAC25032.
- NADPH + O2 + H+ + Limonene => Perillyl alcohol + H2O + NADP in the cytosol. (-)-Limonene,NADPH:oxygen oxidoreductase (7-hydroxylating) (EC 1.14.13.49), encoded by ag:AAC25032.